AGORA2 Escherichia coli MP021017 3: O-glycan degradation
Organism: Escherichia coli MP021017 3
5 reactions and 3 genes.

- CMP-N-acetyl-beta-neuraminate(2-) + ganglioside GM1 ⇌ CMP + GD1b + H+ in the cytosol. GD1b synthase, encoded by ECMP0210173_RS03140 or WP_001689349.1.
- N-Acetyl-D-galactosaminyl-1,4-beta-N-acetylneuraminyl-2,3-alpha-D- galactosyl-1,4-beta-D-glucosylceramide + CMP-N-acetyl-beta-neuraminate(2-) ⇌ CMP + GD2 + H+ in the cytosol. GD2 synthase, encoded by ECMP0210173_RS03140 or WP_001689349.1.
- CMP-N-acetyl-beta-neuraminate(2-) + GT1a ⇌ CMP + GQ1 + H+ in the cytosol. GQ1 synthase, encoded by WP_001689349.1 or ECMP0210173_RS03140.
- CMP-N-acetyl-beta-neuraminate(2-) + N-acetylneuraminosyl-D-galactosyl-N-acetyl-D-galactosaminyl-(N-acetylneuraminosyl)-D-galactosyl-D-glucosylceramide dianion ⇌ CMP + GT1b + H+ in the cytosol. GT1b synthase, encoded by WP_001689349.1 or ECMP0210173_RS03140.
- GT1b + H2O → N-acetylneuraminate + GD1b in the cytosol. Sialidase, Cytosol (Neu2), encoded by WP_001410513.1. MetaNetX MNXR85310.